Glycerophospholipid metabolism in Geobacillus thermoleovorans
Subsystem of KBase model GCF_001610955.1, a genome-scale metabolic model of Geobacillus thermoleovorans. It holds 57 reactions and 12 genes.
The model file names no subsystems; reactions are grouped by the subsystem or pathway that their identifiers have in BiGG, VMH, KEGG or MetaCyc, so a group may be only a fragment of its pathway.

- ATP + 1,2-Diacyl-sn-glycerol ditetradec-7-enoyl ⇌ ADP + 1,2-ditetradec-7-enoyl-sn-glycerol 3-phosphate in the cytosol. diacylglycerol kinase (n-C14:1) (EC 2.7.1.107), encoded by GT3570_RS12080.
- CTP + 1,2-ditetradec-7-enoyl-sn-glycerol 3-phosphate ⇌ PPi + H+ + CDP-1,2-ditetradec-7-enoylglycerol in the cytosol. CDP-diacylglycerol synthetase (n-C14:1) (EC 2.7.7.41), encoded by GT3570_RS05915.
- Glycerol-3-phosphate + CDP-1,2-ditetradec-7-enoylglycerol ⇌ CMP + Phosphatidylglycerophosphate ditetradec-7-enoyl in the cytosol. Phosphatidylglycerol synthase (n-C14:1) (EC 2.7.8.5), encoded by pgsA [GT3570_RS06110].
- L-Serine + CDP-1,2-ditetradec-7-enoylglycerol → CMP + 2 H+ + phosphatidylserine ditetradec-7-enoyl in the cytosol. Phosphatidylserine syntase (n-C14:1) (EC 2.7.8.8), encoded by pssA [GT3570_RS12270].
- 2 H+ + phosphatidylserine ditetradec-7-enoyl ⇌ CO2 + phosphatidylethanolamine ditetradec-7-enoyl in the cytosol. Phosphatidylserine decarboxylase (n-C14:1) (EC 4.1.1.65), encoded by GT3570_RS12265.
- H2O + Glycerophosphoglycerol → H+ + Glycerol-3-phosphate + Glycerol in the cytosol. Glycerophosphodiester phosphodiesterase (Glycerophosphoglycerol) (EC 3.1.4.46), encoded by GT3570_RS11320 or GT3570_RS08640.
- NADP + Glycerol-3-phosphate ⇌ NADPH + H+ + Glycerone-phosphate in the cytosol. sn-Glycerol-3-phosphate:NADP+ 2-oxidoreductase (EC 1.1.1.94), encoded by GT3570_RS10575. KEGG R00844.
- NAD + Glycerol-3-phosphate ⇌ NADH + H+ + Glycerone-phosphate in the cytosol. sn-Glycerol-3-phosphate:NAD+ 2-oxidoreductase (EC 1.1.1.8, 1.1.1.94), encoded by GT3570_RS10575. KEGG R00842.
- FAD + H+ + Glycerol-3-phosphate ⇌ Glycerone-phosphate + FADH2 in the cytosol. sn-Glycerol-3-phosphate:(acceptor) 2-oxidoreductase (EC 1.1.5.3, 1.1.99.5), encoded by GT3570_RS10250. KEGG R00848.
- H+ + Glycerol-3-phosphate + Octadecanoyl-ACP → ACP + 1-octadecanoyl-sn-glycerol 3-phosphate in the cytosol. glycerol-3-phosphate acyltransferase (C18:0) (EC 2.3.1.15), encoded by plsY [GT3570_RS08440] and plsX [GT3570_RS05585].
- 2 H+ + Octadecanoyl-ACP + 1-octadecanoyl-sn-glycerol 3-phosphate → ACP + 1,2-dioctadecanoyl-sn-glycerol 3-phosphate in the cytosol. 1-octadecanoyl-sn-glycerol 3-phosphate O-acyltransferase (n-C18:0) (EC 2.3.1.51), encoded by GT3570_RS10605.
- CTP + 1,2-dioctadecanoyl-sn-glycerol 3-phosphate ⇌ PPi + H+ + CDP-1,2-dioctadecanoylglycerol in the cytosol. CDP-diacylglycerol synthetase (n-C18:0) (EC 2.7.7.41), encoded by GT3570_RS05915.
- L-Serine + CDP-1,2-dioctadecanoylglycerol → CMP + 2 H+ + phosphatidylserine dioctadecanoyl in the cytosol. Phosphatidylserine syntase (n-C18:0) (EC 2.7.8.8), encoded by pssA [GT3570_RS12270].
- 2 H+ + phosphatidylserine dioctadecanoyl ⇌ CO2 + phosphatidylethanolamine dioctadecanoyl in the cytosol. Phosphatidylserine decarboxylase (n-C18:0) (EC 4.1.1.65), encoded by GT3570_RS12265.
- Glycerol-3-phosphate + CDP-1,2-dioctadecanoylglycerol ⇌ CMP + Phosphatidylglycerophosphate dioctadecanoyl in the cytosol. Phosphatidylglycerol synthase (n-C18:0) (EC 2.7.8.5), encoded by pgsA [GT3570_RS06110].
- H2O + Phosphatidylglycerophosphate dioctadecanoyl → Phosphate + H+ + Phosphatidylglycerol dioctadecanoyl in the cytosol. phosphatidylglycerol phosphate phosphatase (n-C18:0) (EC 3.1.3.27), no gene assigned.
- ATP + 1,2-Diacyl-sn-glycerol dioctadecanoyl ⇌ ADP + 1,2-dioctadecanoyl-sn-glycerol 3-phosphate in the cytosol. diacylglycerol kinase (n-C18:0) (EC 2.7.1.107), encoded by GT3570_RS12080.
- Glycerol-3-phosphate + CDP-1,2-dihexadecanoylglycerol ⇌ CMP + Phosphatidylglycerophosphate dihexadecanoyl in the cytosol. Phosphatidylglycerol synthase (n-C16:0) (EC 2.7.8.5), encoded by pgsA [GT3570_RS06110].
- Glycerol-3-phosphate + CDP-1,2-dioctadec-11-enoylglycerol ⇌ CMP + Phosphatidylglycerophosphate dioctadec-11-enoyl in the cytosol. Phosphatidylglycerol synthase (n-C18:1) (EC 2.7.8.5), encoded by pgsA [GT3570_RS06110].
- Glycerol-3-phosphate + Dodecanoyl-ACP → ACP + 1-dodecanoyl-sn-glycerol 3-phosphate in the cytosol. glycerol-3-phosphate acyltransferase (C12:0) (EC 2.3.1.15), encoded by plsY [GT3570_RS08440] and plsX [GT3570_RS05585].
- H+ + Dodecanoyl-ACP + 1-dodecanoyl-sn-glycerol 3-phosphate → ACP + 1,2-didodecanoyl-sn-glycerol 3-phosphate in the cytosol. 1-tetradecanoyl-sn-glycerol 3-phosphate O-acyltransferase (n-C12:0) (EC 2.3.1.51), encoded by GT3570_RS10605.
- CTP + 1,2-didodecanoyl-sn-glycerol 3-phosphate ⇌ PPi + H+ + CDP-1,2-didodecanoylglycerol in the cytosol. CDP-diacylglycerol synthetase (n-C12:0) (EC 2.7.7.41), encoded by GT3570_RS05915.
- L-Serine + CDP-1,2-didodecanoylglycerol → CMP + 2 H+ + phosphatidylserine didodecanoyl in the cytosol. Phosphatidylserine syntase (n-C12:0) (EC 2.7.8.8), encoded by pssA [GT3570_RS12270].
- 2 H+ + phosphatidylserine didodecanoyl ⇌ CO2 + phosphatidylethanolamine didodecanoyl in the cytosol. Phosphatidylserine decarboxylase (n-C12:0) (EC 4.1.1.65), encoded by GT3570_RS12265.
- Glycerol-3-phosphate + CDP-1,2-didodecanoylglycerol ⇌ CMP + Phosphatidylglycerophosphate didodecanoyl in the cytosol. Phosphatidylglycerol synthase (n-C12:0) (EC 2.7.8.5), encoded by pgsA [GT3570_RS06110].
- ATP + 1,2-Diacyl-sn-glycerol didodecanoyl ⇌ ADP + 1,2-didodecanoyl-sn-glycerol 3-phosphate in the cytosol. diacylglycerol kinase (n-C12:0) (EC 2.7.1.107), encoded by GT3570_RS12080.
- Glycerol-3-phosphate + Myristoyl-ACP → ACP + 1-tetradecanoyl-sn-glycerol 3-phosphate in the cytosol. glycerol-3-phosphate acyltransferase (C14:0) (EC 2.3.1.15), encoded by plsY [GT3570_RS08440] and plsX [GT3570_RS05585].
- H+ + Myristoyl-ACP + 1-tetradecanoyl-sn-glycerol 3-phosphate → ACP + 1,2-ditetradecanoyl-sn-glycerol 3-phosphate in the cytosol. 1-tetradecanoyl-sn-glycerol 3-phosphate O-acyltransferase (n-C14:0) (EC 2.3.1.51), encoded by GT3570_RS10605.
- CTP + 1,2-ditetradecanoyl-sn-glycerol 3-phosphate ⇌ PPi + H+ + CDP-1,2-ditetradecanoylglycerol in the cytosol. CDP-diacylglycerol synthetase (n-C14:0) (EC 2.7.7.41), encoded by GT3570_RS05915.
- L-Serine + CDP-1,2-ditetradecanoylglycerol → CMP + 2 H+ + phosphatidylserine ditetradecanoyl in the cytosol. Phosphatidylserine syntase (n-C14:0) (EC 2.7.8.8), encoded by pssA [GT3570_RS12270].
- 2 H+ + phosphatidylserine ditetradecanoyl ⇌ CO2 + phosphatidylethanolamine ditetradecanoyl in the cytosol. Phosphatidylserine decarboxylase (n-C14:0) (EC 4.1.1.65), encoded by GT3570_RS12265.
- Glycerol-3-phosphate + CDP-1,2-ditetradecanoylglycerol ⇌ CMP + Phosphatidylglycerophosphate ditetradecanoyl in the cytosol. Phosphatidylglycerol synthase (n-C14:0) (EC 2.7.8.5), encoded by pgsA [GT3570_RS06110].
- ATP + 1,2-Diacyl-sn-glycerol ditetradecanoyl ⇌ ADP + 1,2-ditetradecanoyl-sn-glycerol 3-phosphate in the cytosol. diacylglycerol kinase (n-C14:0) (EC 2.7.1.107), encoded by GT3570_RS12080.
- 2 H+ + Glycerol-3-phosphate + Octadecenoyl-ACP → ACP + 1-octadec-11-enoyl-sn-glycerol 3-phosphate in the cytosol. glycerol-3-phosphate acyltransferase (C18:1) (EC 2.3.1.15), encoded by plsY [GT3570_RS08440] and plsX [GT3570_RS05585].
- H+ + Octadecenoyl-ACP + 1-octadec-11-enoyl-sn-glycerol 3-phosphate → ACP + 1,2-dioctadec-11-enoyl-sn-glycerol 3-phosphate in the cytosol. 1-octadec-7-enoyl-sn-glycerol 3-phosphate O-acyltransferase (n-C18:1) (EC 2.3.1.51), encoded by GT3570_RS10605.
- ATP + 1,2-Diacyl-sn-glycerol dioctadec-11-enoyl ⇌ ADP + 1,2-dioctadec-11-enoyl-sn-glycerol 3-phosphate in the cytosol. diacylglycerol kinase (n-C18:1) (EC 2.7.1.107), encoded by GT3570_RS12080.
- CTP + 1,2-dioctadec-11-enoyl-sn-glycerol 3-phosphate ⇌ PPi + H+ + CDP-1,2-dioctadec-11-enoylglycerol in the cytosol. CDP-diacylglycerol synthetase (n-C18:1) (EC 2.7.7.41), encoded by GT3570_RS05915.
- L-Serine + CDP-1,2-dioctadec-11-enoylglycerol → CMP + 2 H+ + phosphatidylserine dioctadec-11-enoyl in the cytosol. Phosphatidylserine syntase (n-C18:1) (EC 2.7.8.8), encoded by pssA [GT3570_RS12270].
- 2 H+ + phosphatidylserine dioctadec-11-enoyl ⇌ CO2 + phosphatidylethanolamine dioctadec-11-enoyl in the cytosol. Phosphatidylserine decarboxylase (n-C18:1) (EC 4.1.1.65), encoded by GT3570_RS12265.
- 2 H+ + Glycerol-3-phosphate + Tetradecenoyl-ACP → ACP + 1-tetradec-7-enoyl-sn-glycerol 3-phosphate in the cytosol. glycerol-3-phosphate acyltransferase (C14:1) (EC 2.3.1.15), encoded by plsY [GT3570_RS08440] and plsX [GT3570_RS05585].
- H+ + Tetradecenoyl-ACP + 1-tetradec-7-enoyl-sn-glycerol 3-phosphate → ACP + 1,2-ditetradec-7-enoyl-sn-glycerol 3-phosphate in the cytosol. 1-tetradec-7-enoyl-sn-glycerol 3-phosphate O-acyltransferase (n-C14:1) (EC 2.3.1.51), encoded by GT3570_RS10605.
- 2 H+ + Glycerol-3-phosphate + Hexadecenoyl-ACP → ACP + 1-hexadec-9-enoyl-sn-glycerol 3-phosphate in the cytosol. glycerol-3-phosphate acyltransferase (C16:1) (EC 2.3.1.15), encoded by plsY [GT3570_RS08440] and plsX [GT3570_RS05585].
- H+ + Hexadecenoyl-ACP + 1-hexadec-9-enoyl-sn-glycerol 3-phosphate → ACP + 1,2-dihexadec-9-enoyl-sn-glycerol 3-phosphate in the cytosol. 1-hexadec-7-enoyl-sn-glycerol 3-phosphate O-acyltransferase (n-C16:1) (EC 2.3.1.51), encoded by GT3570_RS10605.
- CTP + 1,2-dihexadec-9-enoyl-sn-glycerol 3-phosphate ⇌ PPi + H+ + CDP-1,2-dihexadec-9-enoylglycerol in the cytosol. CDP-diacylglycerol synthetase (n-C16:1) (EC 2.7.7.41), encoded by GT3570_RS05915.
- L-Serine + CDP-1,2-dihexadec-9-enoylglycerol → CMP + 2 H+ + phosphatidylserine dihexadec-9-enoyl in the cytosol. Phosphatidylserine syntase (n-C16:1) (EC 2.7.8.8), encoded by pssA [GT3570_RS12270].
- 2 H+ + phosphatidylserine dihexadec-9-enoyl ⇌ CO2 + phosphatidylethanolamine dihexadec-9enoyl in the cytosol. Phosphatidylserine decarboxylase (n-C16:1) (EC 4.1.1.65), encoded by GT3570_RS12265.
- Glycerol-3-phosphate + CDP-1,2-dihexadec-9-enoylglycerol ⇌ CMP + Phosphatidylglycerophosphate dihexadec-9-enoyl in the cytosol. Phosphatidylglycerol synthase (n-C16:1) (EC 2.7.8.5), encoded by pgsA [GT3570_RS06110].
- ATP + 1,2-Diacyl-sn-glycerol dihexadec-9-enoyl ⇌ ADP + 1,2-dihexadec-9-enoyl-sn-glycerol 3-phosphate in the cytosol. diacylglycerol kinase (n-C16:1) (EC 2.7.1.107), encoded by GT3570_RS12080.
- 2 H+ + Glycerol-3-phosphate + Palmitoyl-ACP → ACP + 1-hexadecanoyl-sn-glycerol 3-phosphate in the cytosol. glycerol-3-phosphate acyltransferase (C16:0) (EC 2.3.1.15), encoded by plsY [GT3570_RS08440] and plsX [GT3570_RS05585].
- H+ + Palmitoyl-ACP + 1-hexadecanoyl-sn-glycerol 3-phosphate → ACP + 1,2-dihexadecanoyl-sn-glycerol 3-phosphate in the cytosol. 1-hexadecanoyl-sn-glycerol 3-phosphate O-acyltransferase (n-C16:0) (EC 2.3.1.51), encoded by GT3570_RS10605.
- ATP + 1,2-Diacyl-sn-glycerol dihexadecanoyl ⇌ ADP + 1,2-dihexadecanoyl-sn-glycerol 3-phosphate in the cytosol. diacylglycerol kinase (n-C16:0) (EC 2.7.1.107), encoded by GT3570_RS12080.
- CTP + 1,2-dihexadecanoyl-sn-glycerol 3-phosphate ⇌ PPi + H+ + CDP-1,2-dihexadecanoylglycerol in the cytosol. CDP-diacylglycerol synthetase (n-C16:0) (EC 2.7.7.41), encoded by GT3570_RS05915.
- L-Serine + CDP-1,2-dihexadecanoylglycerol → CMP + 2 H+ + phosphatidylserine dihexadecanoyl in the cytosol. Phosphatidylserine syntase (n-C16:0) (EC 2.7.8.8), encoded by pssA [GT3570_RS12270].
- 2 H+ + phosphatidylserine dihexadecanoyl ⇌ CO2 + phosphatidylethanolamine dihexadecanoyl in the cytosol. Phosphatidylserine decarboxylase (n-C16:0) (EC 4.1.1.65), encoded by GT3570_RS12265.
- CTP + Glycerol-3-phosphate → PPi + CDPglycerol in the cytosol. CTP:sn-glycerol-3-phosphate cytidylyltransferase (EC 2.7.7.39), no gene assigned. KEGG R00856.
- H2O + Glycerophosphocholine → H+ + Glycerol-3-phosphate + Choline in the cytosol. sn-Glycero-3-phosphocholine glycerophosphohydrolase (EC 3.1.4.2, 3.1.4.46), encoded by GT3570_RS11320 or GT3570_RS08640. KEGG R01030.
- H2O + Glycerophosphoethanolamine → H+ + Glycerol-3-phosphate + Aminoethanol in the cytosol. sn-Glycero-3-phosphoethanolamine glycerophosphohydrolase (EC 3.1.4.2, 3.1.4.46), encoded by GT3570_RS11320 or GT3570_RS08640. KEGG R01470.

Genes: GT3570_RS10605, GT3570_RS12080, GT3570_RS05915, pssA, GT3570_RS11320, GT3570_RS08640, GT3570_RS12265, GT3570_RS10575, plsY, plsX, pgsA, GT3570_RS10250